One subsystem of Lactobacillus paracasei strain 525_LPAR (Tjmoutinho/Lactobacillus), a genome-scale metabolic model of Lacticaseibacillus paracasei: 7 reactions and 3 genes.
The model file names no subsystems; reactions are grouped by the subsystem or pathway that their identifiers have in BiGG, VMH, KEGG or MetaCyc, so a group may be only a fragment of its pathway.

1. rxn04723, EC 1.2.1.-
   H2O + NAD + 3-Methylsalicylaldehyde <=> NADH + 2 H+ + 3-Methylsalicylate  (cytosol)
   Genes: 1597_._26_._peg_._2198

2. (2-naphthyl)methanol:NAD+ oxidoreductase, EC 1.1.1.1
   NAD + (2-Naphthyl)methanol <=> NADH + H+ + 2-Naphthaldehyde  (cytosol)
   Genes: 1597_._26_._peg_._403 or 1597_._26_._peg_._641

3. rxn04737, EC 1.2.1.-
   H2O + NAD + 2-Naphthaldehyde <=> NADH + 2 H+ + 2-Naphthoic acid  (cytosol)
   Genes: 1597_._26_._peg_._2198

4. salicylaldehyde:NAD+ oxidoreductase, EC 1.2.1.-, 1.2.1.65
   H2O + NAD + Salicylaldehyde <=> NADH + 2 H+ + SALC  (cytosol)
   Genes: 1597_._26_._peg_._2198

5. 1-hydroxymethylnaphthalene:NAD+ oxidoreductase, EC 1.1.1.1
   NAD + 1-Naphthalenemethanol <=> NADH + H+ + 1-Naphthaldehyde  (cytosol)
   Genes: 1597_._26_._peg_._403 or 1597_._26_._peg_._641

6. rxn04727, EC 1.2.1.-
   H2O + NAD + 1-Naphthaldehyde <=> NADH + 2 H+ + 1-Naphthoic acid  (cytosol)
   Genes: 1597_._26_._peg_._2198

7. rxn04744, EC 1.2.1.-
   H2O + NAD + 4-Hydroxymethylsalicylaldehyde <=> NADH + 2 H+ + 4-Hydroxymethylsalicylate  (cytosol)
   Genes: 1597_._26_._peg_._2198

Subsystem: Naphthalene degradation